One subsystem of Path2Models BMID000000142410, a genome-scale metabolic model of Corynebacterium glutamicum (strain ATCC 13032 / K051): 3 reactions and 3 genes.
The model assigns no subsystems; reactions are grouped by the KEGG pathway of their KEGG reaction, so a group may be only a fragment of its pathway. Arrows are two-way because the pipeline did not curate directions.

1. Acetyl-CoA:acetyl-CoA C-acetyltransferase, EC 2.3.1.16, 2.3.1.9
   CoA + acetoacetyl-CoA(4-) <=> 2 acetyl-CoA(4-)  (intracellular)
   Genes: WA5_2309

2. Glutaryl-CoA:(acceptor) 2,3-oxidoreductase (decarboxylating), EC 1.3.8.6, 1.3.99.7
   CO(2) + crotonoyl-CoA(4-) + a reduced electron-transfer flavoprotein <=> Electron-transferring flavoprotein + glutaryl-CoA(5-)  (intracellular)
   Genes: WA5_0283

3. R02670, EC 1.11.1.21, 1.11.1.6
   2 H(+) + 2 hydrogen peroxide + 2 superoxide + Cinnavalininate <=> 2 3-hydroxyanthranilate + 4 dioxygen  (intracellular)
   Genes: WA5_0251

Subsystem: Tryptophan metabolism